One subsystem of 1496.897 (emmamglass/PATHGENN), a genome-scale metabolic model of Clostridioides difficile: 8 reactions and 19 genes.
The model file names no subsystems; reactions are grouped by the subsystem or pathway that their identifiers have in BiGG, VMH, KEGG or MetaCyc, so a group may be only a fragment of its pathway.
The model names genes by KEGG entries, such as cdc:CD196_1792. These are probably homologs, not this organism's own genes.

1. butanal dehydrogenase, EC 1.2.1.10, 1.2.1.57, 1.2.1.87
   Butanal + NAD + CoA <=> NADH + H+ + Butyryl-CoA  (cytosol)
   Genes: cdc:CD196_1792 or cdf:CD630_03340 or pdc:CDIF630_03250

2. Butanoyl-CoA:acetate CoA-transferase, EC 2.8.3.8
   Acetate + Butyryl-CoA <=> Acetyl-CoA + Butyrate  (cytosol)
   Genes: cdf:CD630_26780 or cdc:CD196_2518

3. RXN-8889, EC 2.8.3.-
   Acetyl-CoA + 4-Hydroxybutanoate <=> Acetate + 4-Hydroxybutyryl-CoA  (cytosol)
   Genes: med:MELS_0437 or cdf:CD630_23390 or ctyk:CTK_C07660

4. Atp:Butanoate 1-Phosphotransferase, EC 2.7.2.7
   Butyrate + ATP <=> Butanoylphosphate + ADP  (cytosol)
   Genes: cdf:CD630_23790 or cdf:CD630_24260 or cdf:CD630_01130

5. Butanoyl-Coa:Phosphate Butanoyltransferase, EC 2.3.1.19
   Phosphate + Butyryl-CoA <=> Butanoylphosphate + CoA  (cytosol)
   Genes: cdf:CD630_24250 or cni:Calni_0776 or cdf:CD630_01120 or ddf:DEFDS_1240 or cdf:CD630_07150

6. Succinate-Semialdehyde:Nadp+ Oxidoreductase (Coa-Acylating), EC 1.2.1.76
   NADPH + H+ + Succinyl-CoA <=> 4-Oxobutanoate + NADP + CoA  (cytosol)
   Genes: cdf:CD630_23420

7. 4-Hydroxybutanoate:NAD+ oxidoreductase, EC 1.1.1.61, 1.2.1.16
   NADH + H+ + 4-Oxobutanoate <=> NAD + 4-Hydroxybutanoate  (cytosol)
   Genes: cdc:CD196_2181

8. Vinylacetyl-CoA delta3-delta2-isomerase, EC 5.3.3.3
   3-Butenoyl-CoA <=> Crotonyl-CoA  (cytosol)
   Genes: cdf:CD630_23410

Genes: med:MELS_0437, cdf:CD630_23390, ctyk:CTK_C07660, cdf:CD630_23790, cdf:CD630_24260, cdf:CD630_01130, cdf:CD630_26780, cdc:CD196_2518, cdf:CD630_24250, cni:Calni_0776, cdf:CD630_01120, ddf:DEFDS_1240, cdf:CD630_07150, cdc:CD196_1792, cdf:CD630_03340, pdc:CDIF630_03250, cdf:CD630_23420, cdf:CD630_23410, cdc:CD196_2181

Subsystem: Butanoate metabolism